fatty acid biosynthesis initiation I in an organism or community that the file does not name
Subsystem of C_beijerinckii_791 (DriesClose/Validation-PaRMMoSaHN), a genome-scale metabolic model of an organism or community that the file does not name. It holds 12 reactions and 7 genes.

1. Acetyl-CoA carbon-dioxide ligase (rxn05321_c0), EC 2.1.3.15
   Acetyl-CoA + carboxybiotin => Malonyl-CoA + BIOT  (cytosol)
   Genes: HFBJIN_05850 and HFBJIN_05855

2. Malonyl-CoA:[acyl-carrier-protein] S-malonyltransferase (rxn05465_c0), EC 2.3.1.86
   Malonyl-CoA + ACP => CoA + Malonyl-acyl-carrierprotein-  (cytosol)
   Genes: HFBJIN_05820 or HFBJIN_10905

3. Octanoyl-[acyl-carrier protein]:malonyl-[acyl-carrier-protein] C-acyltransferase (decarboxylating) (rxn05343_c0), EC 2.3.1.179, 2.3.1.41
   H+ + Octanoyl-ACP + Malonyl-acyl-carrierprotein- => CO2 + 3-oxodecanoyl-acp + ACP  (cytosol)
   Genes: HFBJIN_05810 or HFBJIN_05830 or HFBJIN_10905 or HFBJIN_20365

4. acetyl-CoA:[acyl-carrier-protein] S-acetyltransferase (rxn05349_c0), EC 2.3.1.180
   Acetyl-CoA + ACP <=> CoA + Acetyl-ACP  (cytosol)
   Genes: HFBJIN_05810 or HFBJIN_10905

5. Acyl-[acyl-carrier-protein]:malonyl-[acyl-carrier-protein] C-acyltransferase (decarboxylating) (rxn05347_c0), EC 2.3.1.179, 2.3.1.41
   H+ + Malonyl-acyl-carrierprotein- + Acetyl-ACP => CO2 + Acetoacetyl-ACP + ACP  (cytosol)
   Genes: HFBJIN_05810 or HFBJIN_05830 or HFBJIN_10905 or HFBJIN_20365

6. Tetradecanoyl-[acyl-carrier protein]:malonyl-[acyl-carrier-protein] C-acyltransferase (decarboxylating) (rxn05344_c0), EC 2.3.1.179, 2.3.1.41
   H+ + Myristoyl-ACP + Malonyl-acyl-carrierprotein- => CO2 + 3-oxohexadecanoyl-acp + ACP  (cytosol)
   Genes: HFBJIN_05810 or HFBJIN_05830 or HFBJIN_10905 or HFBJIN_20365

7. dodecanoyl-[acyl-carrier-protein]:malonyl-[acyl-carrier-protein] C-acyltransferase (decarboxylating) (rxn05345_c0), EC 2.3.1.179, 2.3.1.41
   H+ + Dodecanoyl-ACP + Malonyl-acyl-carrierprotein- => CO2 + 3-oxotetradecanoyl-acp + ACP  (cytosol)
   Genes: HFBJIN_05810 or HFBJIN_05830 or HFBJIN_10905 or HFBJIN_20365

8. butyryl-[acyl-carrier protein]:malonyl-[acyl-carrier-protein] C-acyltransferase (decarboxylating) (rxn05346_c0), EC 2.3.1.179, 2.3.1.41
   H+ + Butyryl-ACP + Malonyl-acyl-carrierprotein- => CO2 + 3-Oxohexanoyl-[acp] + ACP  (cytosol)
   Genes: HFBJIN_05810 or HFBJIN_05830 or HFBJIN_10905 or HFBJIN_20365

9. Decanoyl-[acyl-carrier protein]:malonyl-[acyl-carrier-protein] C-acyltransferase (decarboxylating) (rxn05348_c0), EC 2.3.1.179, 2.3.1.41
   H+ + Decanoyl-ACP + Malonyl-acyl-carrierprotein- => CO2 + 3-oxododecanoyl-acp + ACP  (cytosol)
   Genes: HFBJIN_05810 or HFBJIN_05830 or HFBJIN_10905 or HFBJIN_20365

10. hexanoyl-[acyl-carrier protein]:malonyl-[acyl-carrier-protein] C-acyltransferase (decarboxylating) (rxn05350_c0), EC 2.3.1.179, 2.3.1.41
   H+ + Hexanoyl-ACP + Malonyl-acyl-carrierprotein- => CO2 + 3-oxooctanoyl-acp + ACP  (cytosol)
   Genes: HFBJIN_05810 or HFBJIN_05830 or HFBJIN_10905 or HFBJIN_20365

11. beta-ketoacyl-ACP synthase (2) (rxn08766_c0), EC 2.3.1.180
   H+ + Acetyl-CoA + Malonyl-acyl-carrierprotein- => CO2 + CoA + Acetoacetyl-ACP  (cytosol)
   Genes: HFBJIN_05810

12. Acetyl-CoA:carbon-dioxide ligase (ADP-forming) (rxn06673_c0), EC 2.1.3.15
   Acetyl-CoA + Carboxybiotin-carboxyl-carrier protein => Malonyl-CoA + Holo-[carboxylase]  (cytosol)
   Genes: HFBJIN_05850 and HFBJIN_05855

Genes: HFBJIN_05850, HFBJIN_05855, HFBJIN_05810, HFBJIN_05830, HFBJIN_10905, HFBJIN_20365, HFBJIN_05820